filtered-Reactions.tbl (DriesClose/Validation-PaRMMoSaHN): 8-amino-7-oxononanoate biosynthesis IV
Organism: an organism or community that the file does not name
27 reactions and 4 genes.

1. Dodecanoyl-[acyl-carrier protein]:malonyl-CoA C-acyltransferase(decarboxylating, oxoacyl- and enoyl-reducing), EC 1.3.1.9
   H+ + NADH + (2E)-Dodecenoyl-[acp] → NAD + Dodecanoyl-ACP  (cytosol)
   Genes: KDHFCO_02875 or KDHFCO_09475

2. (3R)-3-Hydroxybutanoyl-[acyl-carrier-protein] hydro-lyase, EC 4.2.1.59, 4.2.1.58, 4.2.1.60, 4.2.1.61
   (R)-3-Hydroxybutanoyl-[acyl-carrier protein] → H2O + But-2-enoyl-[acyl-carrier protein]  (cytosol)
   Genes: KDHFCO_02870 or KDHFCO_09235

3. Butyryl-[acyl-carrier protein]:malonyl-CoA C-acyltransferase(decarboxylating, oxoacyl- and enoyl-reducing), EC 1.3.1.9
   H+ + NADH + But-2-enoyl-[acyl-carrier protein] → NAD + Butyryl-ACP  (cytosol)
   Genes: KDHFCO_02875 or KDHFCO_09475

4. 3-hydroxyacyl-[acyl-carrier-protein] dehydratase (n-C4:0), EC 4.2.1.59, 4.2.1.58, 4.2.1.60, 4.2.1.61
   (R)-3-Hydroxyacyl-[acyl-carrier protein] ⇌ H2O + But-2-enoyl-[acyl-carrier protein]  (cytosol)
   Genes: KDHFCO_02870 or KDHFCO_09235

5. (3R)-3-Hydroxybutanoyl-[acyl-carrier-protein] hydro-lyase, EC 4.2.1.59, 4.2.1.58, 4.2.1.60, 4.2.1.61
   D-3-Hydroxyhexanoyl-[acp] ⇌ H2O + (2E)-Hexenoyl-[acp]  (cytosol)
   Genes: KDHFCO_02870 or KDHFCO_09235 or KDHFCO_09475

6. Hexanoyl-[acyl-carrier protein]:malonyl-CoA C-acyltransferase(decarboxylating, oxoacyl- and enoyl-reducing), EC 1.3.1.9
   H+ + NADH + (2E)-Hexenoyl-[acp] → NAD + Hexanoyl-ACP  (cytosol)
   Genes: KDHFCO_02875 or KDHFCO_09475

7. (3R)-3-Hydroxypalmitoyl-[acyl-carrier-protein] hydro-lyase, EC 4.2.1.59, 4.2.1.58, 4.2.1.60, 4.2.1.61
   R-3-hydroxypalmitoyl-acyl-carrierprotein- ⇌ H2O + (2E)-Hexadecenoyl-[acp]  (cytosol)
   Genes: KDHFCO_02870 or KDHFCO_09235 or KDHFCO_09475

8. Hexadecanoyl-[acyl-carrier protein]:malonyl-CoA C-acyltransferase(decarboxylating, oxoacyl- and enoyl-reducing), EC 1.3.1.9
   H+ + NADH + (2E)-Hexadecenoyl-[acp] → NAD + hexadecanoyl-acp  (cytosol)
   Genes: KDHFCO_02875 or KDHFCO_09475

9. trans hexadecenoyl-[acp] reductase, EC 1.3.1.9
   H+ + NADH + (2E)-Hexadecenoyl-[acp] → NAD + Palmitoyl-ACP  (cytosol)
   Genes: KDHFCO_02875

10. (3R)-3-Hydroxybutanoyl-[acyl-carrier-protein] hydro-lyase, EC 4.2.1.59, 4.2.1.58, 4.2.1.60, 4.2.1.61
   (R)-3-Hydroxydecanoyl-[acyl-carrier protein] ⇌ H2O + (2E)-Decenoyl-[acp]  (cytosol)
   Genes: KDHFCO_02870 or KDHFCO_09235 or KDHFCO_09475

11. Decanoyl-[acyl-carrier protein]:malonyl-CoA C-acyltransferase(decarboxylating, oxoacyl- and enoyl-reducing), EC 1.3.1.9
   H+ + NADH + (2E)-Decenoyl-[acp] → NAD + Decanoyl-ACP  (cytosol)
   Genes: KDHFCO_02875 or KDHFCO_09475

12. (3R)-3-Hydroxybutanoyl-[acyl-carrier-protein] hydro-lyase, EC 4.2.1.59, 4.2.1.58, 4.2.1.60, 4.2.1.61
   (R)-3-Hydroxyoctanoyl-[acyl-carrier protein] → H2O + (2E)-Octenoyl-[acp]  (cytosol)
   Genes: KDHFCO_02870 or KDHFCO_09235 or KDHFCO_09475

13. Octanoyl-[acyl-carrier protein]:malonyl-CoA C-acyltransferase(decarboxylating, oxoacyl- and enoyl-reducing), EC 1.3.1.9
   H+ + NADH + (2E)-Octenoyl-[acp] → NAD + Octanoyl-ACP  (cytosol)
   Genes: KDHFCO_02875 or KDHFCO_09475

14. (3R)-3-Hydroxypalmitoyl-[acyl-carrier-protein] hydro-lyase, EC 4.2.1.59, 4.2.1.58, 4.2.1.60, 4.2.1.61
   HMA ⇌ H2O + (2E)-Tetradecenoyl-[acp]  (cytosol)
   Genes: KDHFCO_02870 or KDHFCO_09235 or KDHFCO_09475

15. Tetradecanoyl-[acyl-carrier protein]:malonyl-CoA C-acyltransferase(decarboxylating, oxoacyl- and enoyl-reducing), EC 1.3.1.9
   H+ + NADH + (2E)-Tetradecenoyl-[acp] → NAD + Myristoyl-ACP  (cytosol)
   Genes: KDHFCO_02875 or KDHFCO_09475

16. acyl-[acyl-carrier-protein]:NAD+ oxidoreductase, EC 1.3.1.9
   H+ + NADH + trans-2,3-Dehydroacyl-[acyl-carrier protein] → NAD + Acyl-[acyl-carrier protein]  (cytosol)
   Genes: KDHFCO_02875

17. (3R)-3-Hydroxypalmitoyl-[acyl-carrier protein] hydro-lyase, EC 4.2.1.59, 4.2.1.58, 4.2.1.60, 4.2.1.61
   R-3-hydroxypalmitoyl-acyl-carrierprotein- ⇌ H2O + 2-Hexadecenoyl-[acyl-carrier protein]  (cytosol)
   Genes: KDHFCO_02870 or KDHFCO_09235

18. rxn07579, EC 1.3.1.9
   H+ + NADH + (2E)-Octadecenoyl-[acp] → NAD + Stearoyl-[acyl-carrier protein]  (cytosol)
   Genes: KDHFCO_02875

19. 3-hydroxyacyl-[acyl-carrier-protein] dehydratase (n-C12:1), EC 4.2.1.59, 4.2.1.58, 4.2.1.60, 4.2.1.61
   (R)-3-hydroxy-cis-dodec-5-enoyl-[acyl-carrier protein] → H2O + trans-3-cis-5-dodecenoyl-[acyl-carrier protein]  (cytosol)
   Genes: KDHFCO_02870 or KDHFCO_09235

20. enoyl-[acyl-carrier-protein] reductase (NADH) (n-C12:1), EC 1.3.1.9
   H+ + NADH + trans-3-cis-5-dodecenoyl-[acyl-carrier protein] ⇌ NAD + cis-dodec-5-enoyl-[acyl-carrier protein]  (cytosol)
   Genes: KDHFCO_02875

21. 3-hydroxyacyl-[acyl-carrier-protein] dehydratase (n-C14:1), EC 4.2.1.59, 4.2.1.58, 4.2.1.60, 4.2.1.61
   (R)-3-hydroxy-cis-myristol-7-eoyl-[acyl-carrier protein] → H2O + trans-3-cis-7-myristoleoyl-[acyl-carrier protein]  (cytosol)
   Genes: KDHFCO_02870 or KDHFCO_09235

22. enoyl-[acyl-carrier-protein] reductase (NADH) (n-C14:1), EC 1.3.1.9
   H+ + NADH + trans-3-cis-7-myristoleoyl-[acyl-carrier protein] ⇌ NAD + Tetradecenoyl-ACP  (cytosol)
   Genes: KDHFCO_02875

23. 3-hydroxyacyl-[acyl-carrier-protein] dehydratase (n-C16:1), EC 4.2.1.59, 4.2.1.58, 4.2.1.60, 4.2.1.61
   (R)-3-hydroxy-cis-palm-9-eoyl-[acyl-carrier protein] → H2O + trans-3-cis-9-palmitoleoyl-[acyl-carrier protein]  (cytosol)
   Genes: KDHFCO_02870 or KDHFCO_09235

24. enoyl-[acyl-carrier-protein] reductase (NADH) (n-C16:1), EC 1.3.1.9
   H+ + NADH + trans-3-cis-9-palmitoleoyl-[acyl-carrier protein] ⇌ NAD + Hexadecenoyl-ACP  (cytosol)
   Genes: KDHFCO_02875

25. 3-hydroxyacyl-[acyl-carrier-protein] dehydratase (n-C18:0), EC 4.2.1.59, 4.2.1.58, 4.2.1.60, 4.2.1.61
   R-3-Hydroxyoctadecanoyl-acyl-carrierprotein- → H2O + trans-octadec-2-enoyl-[acyl-carrier protein]  (cytosol)
   Genes: KDHFCO_02870 or KDHFCO_09235

26. 3-hydroxyacyl-[acyl-carrier-protein] dehydratase (n-C18:1), EC 4.2.1.59, 4.2.1.58, 4.2.1.60, 4.2.1.61
   (R)-3-hydroxy-cis-vacc-11-enoyl-[acyl-carrier protein] → H2O + trans-3-cis-11-vacceoyl-[acyl-carrier protein]  (cytosol)
   Genes: KDHFCO_02870 or KDHFCO_09235

27. enoyl-[acyl-carrier-protein] reductase (NADH) (n-C18:1), EC 1.3.1.9
   H+ + NADH + trans-3-cis-11-vacceoyl-[acyl-carrier protein] ⇌ NAD + Octadecenoyl-ACP  (cytosol)
   Genes: KDHFCO_02875